AGORA2 Klebsiella pneumoniae UHKPC81: Bile acid metabolism
Organism: Klebsiella pneumoniae UHKPC81
3 reactions and 4 genes.
Reactions are grouped by the subsystem they have in other AGORA2 strains.

reaction | equation | compartment | EC | gene rule | PMID
GDCABSHepp: Glycodeoxycholate hydrolysis by bile salt hydrolase (EC 3.5.1.24), periplasmatic | Glycodeoxycholic Acid + H2O => deoxycholic acid + Glycine + H+ | periplasm | - | - | -
HC01459OR: rxn03289 | 3alpha,7alpha,12alpha,24-Tetrahydroxy-5beta-cholestanoyl-CoA + NAD+ <=> 3alpha,7alpha,12alpha-trihydroxy-24-oxo-5beta-cholestan-26-oyl-CoA(4-) + H+ + NADH | cytoplasm | - | HK36_RS19770 or HK36_RS20540 or WP_071526697.1 or HK36_RS00490 | -
TDCABSHepp: Taurodeoxycholate hydrolysis by bile salt hydrolase (EC 3.5.1.24), periplasmatic | H2O + Taurodeoxycholic acid => deoxycholic acid + Taurine | periplasm | - | - | -

Genes: HK36_RS19770, HK36_RS20540, WP_071526697.1, HK36_RS00490